One subsystem of Rhodopseudomonas_palustris_CGA009 (jacksoncomes/CGA009_PHA_Modeling), a genome-scale metabolic model of Rhodopseudomonas palustris CGA009: 10 reactions and 10 genes.

reaction | equation | compartment | EC | gene rule | PMID
L-Malate glyoxylate-lyase (CoA-acetylating) | Acetyl-CoA + Glyoxylate + H2O → CoA + H + L-Malate | cytosol | 2.3.3.9 | RPA4216 | -
(S)-Malate:NADP+ oxidoreductase(oxaloacetate-decarboxylating) | L-Malate + NAD → CO2 + NADH + Pyruvate | cytosol | 1.1.1.40 | RPA3042 | -
(S)-Lactateferricytochrome-c 2-oxidoreductase | 2 Ferricytochromec + (S)-Lactate ⇌ 2 Ferrocytochromec + 2 H + Pyruvate | cytosol | 1.1.2.3 | RPA4320 | -
ATPpyruvate,orthophosphate phosphotransferase | ATP + Orthophosphate + Pyruvate → AMP + H + Phosphoenolpyruvate + Diphosphate | cytosol | 2.7.9.1 | RPA1051 | -
Orthophosphateoxaloacetate carboxyl-lyase (phosphorylating) | H + Oxaloacetate + Orthophosphate ⇌ CO2 + H2O + Phosphoenolpyruvate | cytosol | 4.1.1.31 | RPA1772 | -
(S)-Malate(acceptor) oxidoreductase | FAD + L-Malate → FADH2 + Oxaloacetate | cytosol | 1.1.5.4 | RPA1331 | -
Acetyl phosphate phosphohydrolase | Acetylphosphate + H2O → Acetate + H + Orthophosphate | cytosol | 3.6.1.7 | RPA3173 | -
3-Phospho-D-glyceroyl phosphate phosphohydrolase | 3-Phospho-D-glyceroylphosphate + H2O → 3-Phospho-D-glycerate + H + Orthophosphate | cytosol | 3.6.1.7 | RPA3173 | -
S-(2-Hydroxyacyl)glutathione hydrolase | H2O + (R)-S-Lactoylglutathione → Glutathione + H + (R)-Lactate | cytosol | 3.1.2.6 | RPA0610 | -
(R)-S-Lactoylglutathione methylglyoxal-lyase (isomerizing) | (R)-S-Lactoylglutathione ⇌ Glutathione + Methylglyoxal | cytosol | 4.4.1.5 | (RPA1377) or (RPA2523) | -

Subsystem: Pyruvate metabolism